Arginine and proline metabolism in Pseudoxanthomonas suwonensis J47
Subsystem of EMBL GEMs Pseudoxanthomonas suwonensis J47, a genome-scale metabolic model of Pseudoxanthomonas suwonensis J47. It holds 35 reactions and 25 genes.
The model file names no subsystems; reactions are grouped by the subsystem or pathway that their identifiers have in BiGG, VMH, KEGG or MetaCyc, so a group may be only a fragment of its pathway.

1. Acetylornithine deacetylase, EC 3.5.1.16
   N2-Acetyl-L-ornithine + H2O → Acetate + Ornithine  (cytosol)
   Genes: WP_028918975.1

2. Ornithine carbamoyltransferase, EC 2.1.3.3
   Carbamoyl phosphate + Ornithine ⇌ L-Citrulline + H+ + Phosphate  (cytosol)
   Genes: WP_028918972.1

3. Argininosuccinate synthase, EC 6.3.4.5
   L-Aspartate + ATP + L-Citrulline → AMP + N(omega)-(L-Arginino)succinate + H+ + Diphosphate  (cytosol)
   Genes: WP_028918973.1

4. Argininosuccinate lyase, EC 4.3.2.1
   N(omega)-(L-Arginino)succinate ⇌ L-Arginine + Fumarate  (cytosol)
   Genes: WP_028918979.1

5. Arginine decarboxylase, EC 4.1.1.19
   L-Arginine + H+ → Agmatine + CO2  (cytosol)
   Genes: WP_028919556.1

6. L Arginine pyruvate transaminase, EC 2.6.1.84
   L-Arginine + Pyruvate ⇌ L-Alanine + 2-Oxoarginine  (cytosol)
   Genes: WP_024869441.1

7. Oxoarginine decarboxylase, EC 4.1.1.75
   H+ + 2-Oxoarginine → CO2 + 4-Guanidinobutanal  (cytosol)

8. 4 Guanidinobutanoate, EC 1.2.1.54
   H2O + Nicotinamide adenine dinucleotide + 4-Guanidinobutanal → 2 H+ + Nicotinamide adenine dinucleotide - reduced + 4 Guanidinobutanoate  (cytosol)
   Genes: WP_028928204.1

9. 4-Guanidinobutanoate amidinohydrolase, EC 3.5.3.7
   H2O + 4 Guanidinobutanoate → 4-Aminobutanoate + Urea  (cytosol)

10. 4-aminobutyrate transaminase, EC 2.6.1.19
   4-Aminobutanoate + 2-Oxoglutarate → L-Glutamate + Succinic semialdehyde  (cytosol)
   Genes: WP_028920068.1

11. N-acetylglutamate synthase, EC 2.3.1.1
   Acetyl-CoA + L-Glutamate → N-Acetyl-L-glutamate + Coenzyme A + H+  (cytosol)

12. Acetylornithine transaminase, EC 2.6.1.11
   N2-Acetyl-L-ornithine + 2-Oxoglutarate ⇌ N-Acetyl-L-glutamate 5-semialdehyde + L-Glutamate  (cytosol)
   Genes: WP_028920066.1

13. Glutamate 5-kinase, EC 2.7.2.11
   ATP + L-Glutamate → ADP + L-Glutamate 5-phosphate  (cytosol)
   Genes: WP_028918981.1

14. Glutamate-5-semialdehyde dehydrogenase, EC 1.2.1.41
   L-Glutamate 5-phosphate + H+ + Nicotinamide adenine dinucleotide phosphate - reduced → L-Glutamate 5-semialdehyde + Nicotinamide adenine dinucleotide phosphate + Phosphate  (cytosol)
   Genes: WP_028918982.1

15. L-glutamate 5-semialdehyde dehydratase (spontaneous)
   L-Glutamate 5-semialdehyde → 1-Pyrroline-5-carboxylate + H+ + H2O  (cytosol)
   Genes: none (spontaneous)

16. 1-pyrroline-5-carboxylate dehydrogenase, EC 1.5.1.12
   1-Pyrroline-5-carboxylate + 2 H2O + Nicotinamide adenine dinucleotide → L-Glutamate + H+ + Nicotinamide adenine dinucleotide - reduced  (cytosol)
   Genes: WP_028919575.1

17. 2-keto-4-methylthiobutyrate transamination, EC 2.6.1.5, 2.6.1.57
   L-Glutamate + 2-keto-4-methylthiobutyrate → 2-Oxoglutarate + L-Methionine  (cytosol)
   Genes: WP_028928112.1

18. Ornithine transaminase, EC 2.6.1.13
   2-Oxoglutarate + Ornithine → L-Glutamate + L-Glutamate 5-semialdehyde  (cytosol)
   Genes: WP_028928070.1

19. Succinylornithine transaminase, EC 2.6.1.81
   2-Oxoglutarate + N2-Succinyl-L-ornithine → L-Glutamate + N2-Succinyl-L-glutamate 5-semialdehyde  (cytosol)
   Genes: WP_028920066.1

20. Succinylglutamic semialdehyde dehydrogenase, EC 1.2.1.71
   H2O + Nicotinamide adenine dinucleotide + N2-Succinyl-L-glutamate 5-semialdehyde → 2 H+ + Nicotinamide adenine dinucleotide - reduced + N2-Succinyl-L-glutamate  (cytosol)

21. Succinylglutamate desuccinylase, EC 3.5.1.96
   H2O + N2-Succinyl-L-glutamate → L-Glutamate + Succinate  (cytosol)

22. Pyrroline-5-carboxylate reductase, EC 1.5.1.2
   1-Pyrroline-5-carboxylate + 2 H+ + Nicotinamide adenine dinucleotide phosphate - reduced → Nicotinamide adenine dinucleotide phosphate + L-Proline  (cytosol)
   Genes: WP_028928224.1

23. Proline dehydrogenase, EC 1.5.99.8
   Flavin adenine dinucleotide oxidized + L-Proline → 1-Pyrroline-5-carboxylate + Flavin adenine dinucleotide reduced + H+  (cytosol)
   Genes: WP_028919575.1

24. Succinate-semialdehyde dehydrogenase (NAD), EC 1.2.1.24
   H2O + Nicotinamide adenine dinucleotide + Succinic semialdehyde → 2 H+ + Nicotinamide adenine dinucleotide - reduced + Succinate  (cytosol)
   Genes: WP_028919682.1

25. Succinate-semialdehyde dehydrogenase (NADP), EC 1.2.1.79
   H2O + Nicotinamide adenine dinucleotide phosphate + Succinic semialdehyde → 2 H+ + Nicotinamide adenine dinucleotide phosphate - reduced + Succinate  (cytosol)
   Genes: WP_028919682.1

26. Arginine succinyltransferase, EC 2.3.1.109
   L-Arginine + Succinyl-CoA → Coenzyme A + H+ + N2-Succinyl-L-arginine  (cytosol)

27. Succinylarginine dihydrolase, EC 3.5.3.23
   2 H+ + 2 H2O + N2-Succinyl-L-arginine → CO2 + 2 Ammonium + N2-Succinyl-L-ornithine  (cytosol)
   Genes: WP_028920066.1

28. Adenosylmethionine decarboxylase, EC 4.1.1.50
   S-Adenosyl-L-methionine + H+ → S-Adenosylmethioninamine + CO2  (cytosol)
   Genes: WP_024870477.1

29. Spermidine synthase, EC 2.5.1.16
   S-Adenosylmethioninamine + Putrescine → 5-Methylthioadenosine + H+ + Spermidine  (cytosol)
   Genes: WP_028919555.1 or WP_028920499.1 or WP_051414610.1

30. 5  methylthioadenosine phosphorylase, EC 2.4.2.28
   5-Methylthioadenosine + Phosphate → Adenine + 5-Methylthio-5-deoxy-D-ribose 1-phosphate  (cytosol)
   Genes: WP_037060171.1

31. 5-methylthioribose-1-phosphate isomerase, EC 5.3.1.23
   5-Methylthio-5-deoxy-D-ribose 1-phosphate ⇌ 5-Methylthio-5-deoxy-D-ribulose 1-phosphate  (cytosol)
   Genes: WP_028918857.1

32. 5-Methylthio-5-deoxy-D-ribulose 1-phosphate dehydratase, EC 4.2.1.109
   5-Methylthio-5-deoxy-D-ribulose 1-phosphate → H2O + 2,3-diketo-5-methylthio-1-phosphopentane  (cytosol)
   Genes: WP_028918921.1

33. 2,3-diketo-5-methylthio-1-phosphopentane degradation reaction
   3 H2O + 2 Nicotinamide adenine dinucleotide + 2,3-diketo-5-methylthio-1-phosphopentane → Formate + 4 H+ + 2 Nicotinamide adenine dinucleotide - reduced + Phosphate + 2-keto-4-methylthiobutyrate  (cytosol)

34. Arginine decarboxylase, EC 4.1.1.19
   L-Arginine + H+ → Agmatine + CO2  (periplasm)
   Genes: WP_028919556.1

35. Carbamoyl-phosphate synthase (glutamine-hydrolysing), EC 6.3.5.5
   2 ATP + L-Glutamine + H2O + Bicarbonate → 2 ADP + Carbamoyl phosphate + L-Glutamate + 2 H+ + Phosphate  (cytosol)
   Genes: WP_028918885.1 or WP_028918887.1 or (WP_028918885.1 and WP_028918887.1)

Genes: WP_028920068.1, WP_028918975.1, WP_028920066.1, WP_024870477.1, WP_028919556.1, WP_028918979.1, WP_028918973.1, WP_024869441.1, WP_028918885.1, WP_028918887.1, WP_028918982.1, WP_028928204.1, WP_028918981.1, WP_028918921.1, WP_037060171.1, WP_028918857.1, WP_028918972.1, WP_028928070.1, WP_028919575.1, WP_028928224.1, WP_028919555.1, WP_028920499.1, WP_051414610.1, WP_028919682.1, WP_028928112.1